C5-Branched dibasic acid metabolism in an organism or community that the file does not name
Subsystem of Model Exported from COBRA Toolbox (emilpaulitz/PCM), a genome-scale metabolic model of an organism or community that the file does not name. It holds 4 reactions and 3 genes.

1. (2R,3S)-3-methylmalate:NAD+ oxidoreductase, EC 1.1.1.85
   NADH + CO2, carbon dioxide + 2 H+, proton + 2-Oxobutanoate <-> NAD+ + D-erythro-3-Methylmalate  (chloroplast)
   Genes: At1g31180 or At1g80560 or At5g14200

2. (R)-2-methylmalate hydro-lyase (2-methylmaleate-forming), EC 4.2.1.35
   (R)-2-Methylmalate -> H2O, water + 2-Methylmaleate  (chloroplast)
   Note: Evidence and GPR from Uniprot or BRENDA

3. 2-methylmaleate hydratase;, EC 4.2.1.35
   H2O, water + 2-Methylmaleate -> D-erythro-3-Methylmalate  (chloroplast)
   Note: Evidence and GPR from Uniprot or BRENDA

4. rxn05109, EC 2.3.3.21
   H2O, water + Pyruvate + [FA0705] CoA 2:0 [Acetyl coenzyme A] + H+, proton -> CoA + (R)-2-Methylmalate  (chloroplast)
   Note: Evidence and GPR from Uniprot or BRENDA

Genes: At1g31180, At1g80560, At5g14200